One subsystem of Lachnospiraceae_bacterium_JC7_SEED_model (LuisSoares/MMinte), a genome-scale metabolic model of Lachnospiraceae bacterium JC7: 19 reactions and 31 genes.
The model file names no subsystems; reactions are grouped by the subsystem or pathway that their identifiers have in BiGG, VMH, KEGG or MetaCyc, so a group may be only a fragment of its pathway.

1. ATP:shikimate 3-phosphotransferase, EC 2.7.1.71
   ATP + Shikimate <-> ADP + H+ + 3-phosphoshikimate  (cytosol_0)
   Genes: (fig|1165092.3.peg.2577 or fig|1165092.3.peg.1951) or (RefSeq.1165092.3.ALYD01000042.CDS.3173.3673.rev or RefSeq.1165092.3.ALYD01000022.CDS.42536.43075.rev)

2. Phosphoenolpyruvate 3 phosphoshikimate 5 O 1 carboxyvinyl transferase, EC 2.5.1.19
   Phosphoenolpyruvate + 3-phosphoshikimate <-> Phosphate + 5-O--1-Carboxyvinyl-3-phosphoshikimate  (cytosol_0)
   Genes: fig|1165092.3.peg.537

3. 5 O 1 Carboxyvinyl 3 phosphoshikimate phosphate lyase chorismate forming, EC 4.2.3.5
   5-O--1-Carboxyvinyl-3-phosphoshikimate -> Phosphate + Chorismate  (cytosol_0)
   Genes: RefSeq.1165092.3.ALYD01000003.CDS.133671.134885.rev or fig|1165092.3.peg.499

4. Chorismate pyruvate-lyase (amino-accepting), EC 4.1.3.27
   L-Glutamine + Chorismate -> Pyruvate + L-Glutamate + H+ + Anthranilate  (cytosol_0)
   Genes: fig|1165092.3.peg.1876 and fig|1165092.3.peg.1877

5. N 5 Phospho D ribosylanthranilate pyrophosphate phosphoribosyl transferase, EC 2.4.2.18
   Anthranilate + PRPP -> PPi + H+ + N-5-phosphoribosyl-anthranilate  (cytosol_0)
   Genes: fig|1165092.3.peg.690 or RefSeq.1165092.3.ALYD01000005.CDS.17807.18832.rev

6. N-(5-Phospho-beta-D-ribosyl)anthranilate ketol-isomerase, EC 5.3.1.24
   N-5-phosphoribosyl-anthranilate <-> 1-(2-carboxyphenylamino)-1-deoxyribulose 5-phosphate  (cytosol_0)
   Genes: RefSeq.1165092.3.ALYD01000005.CDS.17159.17800.rev or fig|1165092.3.peg.689

7. 1 2 Carboxyphenylamino 1 deoxy D ribulose 5 phosphate carboxy lyasecyclizing, EC 4.1.1.48
   H+ + 1-(2-carboxyphenylamino)-1-deoxyribulose 5-phosphate -> H2O + CO2 + Indoleglycerol phosphate  (cytosol_0)
   Genes: fig|1165092.3.peg.692 or RefSeq.1165092.3.ALYD01000005.CDS.20440.21249.rev

8. 1S 2R 1 C indol 3 ylglycerol 3 phosphate D glyceraldehyde 3 phosphate lyase, EC 4.1.2.8, 4.2.1.20
   Indoleglycerol phosphate <-> Glyceraldehyde3-phosphate + indol  (cytosol_0)
   Genes: fig|1165092.3.peg.687 and fig|1165092.3.peg.688

9. L serine hydro lyase adding indole L tryptophan forming, EC 4.2.1.122, 4.2.1.20
   L-Serine + indol -> H2O + L-Tryptophan  (cytosol_0)
   Genes: fig|1165092.3.peg.687 and fig|1165092.3.peg.688

10. chorismate pyruvate lyase amino accepting anthranilate forming, EC 4.1.3.27
   NH3 + Chorismate -> H2O + Pyruvate + H+ + Anthranilate  (cytosol_0)
   Genes: fig|1165092.3.peg.1876 and fig|1165092.3.peg.1877

11. Chorismate pyruvatemutase, EC 5.4.99.5
   Chorismate -> Prephenate  (cytosol_0)
   Genes: unknown gene

12. Prephenate:NAD+ oxidoreductase(decarboxylating), EC 1.3.1.12
   NAD + Prephenate -> NADH + CO2 + p-hydroxyphenylpyruvate  (cytosol_0)
   Genes: fig|1165092.3.peg.104 or RefSeq.1165092.3.ALYD01000001.CDS.113369.114460.rev

13. Prephenate:NADP+ oxidoreductase(decarboxylating), EC 1.3.1.13
   NADP + Prephenate -> NADPH + CO2 + p-hydroxyphenylpyruvate  (cytosol_0)
   Genes: fig|1165092.3.peg.104 or RefSeq.1165092.3.ALYD01000001.CDS.113369.114460.rev

14. prephenate hydro lyase decarboxylating phenylpyruvate forming, EC 4.2.1.51, 4.2.1.91
   H+ + Prephenate -> H2O + CO2 + Phenylpyruvate  (cytosol_0)
   Genes: RefSeq.1165092.3.ALYD01000011.CDS.92039.93181.fwd or fig|1165092.3.peg.1344 or RefSeq.1165092.3.ALYD01000005.CDS.56141.57082.rev

15. L arogenate 2 oxoglutarate aminotransferase, EC 2.6.1.57, 2.6.1.78
   Oxaloacetate + Pretyrosine <-> L-Aspartate + Prephenate  (cytosol_0)
   Genes: fig|1165092.3.peg.743

16. Shikimate NADP 3 oxidoreductase, EC 1.1.1.25, 1.1.1.282
   NADP + Shikimate <-> NADPH + H+ + 3-Dehydroshikimate  (cytosol_0)
   Genes: fig|1165092.3.peg.1105 or fig|1165092.3.peg.2453 or (RefSeq.1165092.3.ALYD01000036.CDS.8866.9726.rev or RefSeq.1165092.3.ALYD01000009.CDS.36202.37089.rev)

17. Phosphoenolpyruvate D erythrose 4 phosphate C 1 carboxyvinyltransferase phosphate hydrolysing 2 carboxy 2 oxoethyl forming, EC 2.5.1.54, 4.1.2.15
   H2O + Phosphoenolpyruvate + D-Erythrose4-phosphate -> Phosphate + DAHP  (cytosol_0)
   Genes: unknown gene and fig|1165092.3.peg.2305 and unknown gene

18. 2 Dehydro 3 deoxy D arabino heptonate 7 phosphate phosphate lyase cyclyzing, EC 4.2.3.4
   DAHP -> Phosphate + 5-Dehydroquinate  (cytosol_0)
   Genes: RefSeq.1165092.3.ALYD01000001.CDS.54027.55106.fwd or fig|1165092.3.peg.42

19. 3-Dehydroquinate hydro-lyase, EC 4.2.1.10
   5-Dehydroquinate -> H2O + 3-Dehydroshikimate  (cytosol_0)
   Genes: fig|1165092.3.peg.1514

Subsystem: Phenylalanine, tyrosine and tryptophan biosynthesis